One subsystem of AGORA2 Acinetobacter baumannii NIPH 2061, a genome-scale metabolic model of Acinetobacter baumannii NIPH 2061, version 2.01: 9 reactions and 17 genes.

- 2 ATP + L-glutamine + Water + Bicarbonate -> 2 ADP + Carbamoyl phosphate + L-glutamate + 2 proton + hydrogenphosphate in the cytosol. Carbamoyl-Phosphate Synthase (Glutamine-Hydrolysing) (EC 6.3.5.5), encoded by 1217645.3.2935_4.peg or 1217645.3.2936_1.peg.
- L-aspartate + Carbamoyl phosphate -> N-Carbamoyl-L-aspartate + proton + hydrogenphosphate in the cytosol. aspartate carbamoyltransferase (EC 2.1.3.2), encoded by 1217645.3.1280_5.peg.
- (S)-dihydroorotate + Water <-> N-Carbamoyl-L-aspartate + proton in the cytosol. Dihydroorotase (EC 3.5.2.3), encoded by 1217645.3.1208_6.peg or 1217645.3.1281_6.peg.
- ATP + L-glutamine + Water + UTP -> ADP + CTP + L-glutamate + 2 proton + hydrogenphosphate in the cytosol. CTP Synthase (Glutamine) (EC 6.3.4.2), encoded by 1217645.3.2116_19.peg.
- (S)-dihydroorotate + Ubiquinone-8 -> Orotate + Ubiquinol-8 in the cytosol. dihydoorotic acid dehydrogenase (quinone8) (EC 1.3.5.2), encoded by 1217645.3.2529_12.peg.
- Orotate + 5-Phospho-alpha-D-ribose 1-diphosphate -> Orotidine 5-phosphate + Diphosphate in the cytosol. Orotidine-5-phosphate pyrophosphate phosphoribosyltransferase (EC 2.4.2.10), encoded by 1217645.3.3543_13.peg.
- proton + Orotidine 5-phosphate -> Carbon dioxide + UMP in the cytosol. Orotidine-5-Phosphate Decarboxylase (EC 4.1.1.23), encoded by 1217645.3.1727_14.peg.
- (S)-dihydroorotate + Menaquinone 8 -> Menaquinol 8 + Orotate in the cytosol. dihydroorotic acid (menaquinone-8) (EC 1.3.5.2), encoded by 1217645.3.2529_12.peg.
- alpha-D-Ribose 5-phosphate + uracil <-> Water + Pseudouridine 5-phosphate in the cytosol. yUMP synthetase (EC 4.2.1.70), encoded by (F977_RS21320 and (F977_RS06930 or F977_RS18330)) or (F977_RS08810 and F977_RS06815 and unknown genes and F977_RS08670 and (F977_RS18250 or F977_RS04830)).

Subsystem: Pyrimidine synthesis